# Sulfur cycle - Myotis daubentonii (Daubenton's bat)
KEGG pathway mdt01320
Organism: Myotis daubentonii (Daubenton's bat) (Eukaryotes > Animals > Mammals > Chiroptera)
The steps and any description are KEGG's general ones. This genome's genes are matched to them by orthology.
Class: Pathway map

Sulfur is one of the six most common chemical elements CHNOPS that constitute living organisms. This map shows a biogeochemical cycle of sulfur compounds and how different microorganisms are responsible for chemical transformations under different environments including atmospheric, hydrospheric and lithospheric environments. Details of chemical reactions and responsible enzymes are shown in map00920 for Sulfur metabolism. Here chemical transformations are represented by KEGG modules, including sulfur reduction from elemental sulfur to hydrogen sulfide by sulfur-reducing bacteria and archaea, sulfide oxidation from hydrogen sulfide to elemental sulfur by sulfur-oxidizing phototrophs, sulfur oxidataion from thiosulfate to sulfate by sulfur-oxidizing chemotrophs, dissimilatory sulfate reduction by sulfate-reducing bacteria and archaea, and assimilatory sulfate reduction by both prokaryotes and eukaryotes excluding animals.

Reactions:
* Sulfate => Adenylyl sulfate. ATP + Sulfate <=> Diphosphate + Adenylyl sulfate (R00529, EC 2.7.7.4). Catalysed by 3'-phosphoadenosine 5'-phosphosulfate synthase: 132225043.
* Adenylyl sulfate => 3'-Phosphoadenylyl sulfate. ATP + Adenylyl sulfate <=> ADP + 3'-Phosphoadenylyl sulfate (R00509, EC 2.7.1.25). Catalysed by 3'-phosphoadenosine 5'-phosphosulfate synthase: 132225043.
